One subsystem of AGORA2 Ureaplasma urealyticum serovar 12 str ATCC 33696, a genome-scale metabolic model of Ureaplasma urealyticum serovar 12 str ATCC 33696, version 2.01: 5 reactions and 3 genes.

reaction | equation | compartment | EC | gene rule | PMID
D-Fructose 1-Phosphate D-Glyceraldehyde-3-Phosphate-Lyase | D-Fructose 1-phosphate ⇌ Dihydroxyacetone phosphate + D-Glyceraldehyde | cytosol | 4.1.2.13 | UUR12_RS01155 | -
ITP:D-fructose-6-phosphate 1-phosphotransferase | D-Fructose 6-phosphate + ITP(3-) ⇌ D-Fructose 1,6-bisphosphate + H+ + IDP(3-) | cytosol | - | UUR12_RS00650 | -
Phosphomannomutase | D-Mannose 1-phosphate ⇌ D-Mannose 6-phosphate | cytosol | 5.4.2.8 | WP_004025712.1 | -
UTP:D-Fructose-6-Phosphate 1-Phosphotransferase | D-Fructose 6-phosphate + UTP → D-Fructose 1,6-bisphosphate + H+ + UDP | cytosol | - | UUR12_RS00650 | -
UTP:D-Tagatose 6-phosphate 1-phosphotransferase | D-Tagatose 6-phosphate + UTP ⇌ H+ + D-Tagatose 1,6-biphosphate + UDP | cytosol | - | UUR12_RS00650 | -

Genes: UUR12_RS01155, UUR12_RS00650, WP_004025712.1

Subsystem: Fructose and mannose metabolism